A KEGG organism pathway
Organism: Borreliella burgdorferi ZS7 (Prokaryotes > Bacteria > Spirochaetota > Borreliella)
Projected from a reference pathway through KEGG orthologs, so not all of it need apply to this organism.

## Reaction sequence 1
1. UMP <=> UDP. ATP + UMP <=> ADP + UDP (R00158, EC 2.7.4.22). Catalysed by uridylate kinase: BbuZS7_0583.
2. UDP <=> UTP. ATP + UDP <=> ADP + UTP (R00156, EC 2.7.4.6). Catalysed by nucleoside-diphosphate kinase: BbuZS7_0475.
3. UTP => CTP. ATP + UTP + Ammonia <=> ADP + Orthophosphate + CTP (R00571, EC 6.3.4.2). Catalysed by CTP synthase: pyrG (BbuZS7_0588). Alternatively: ATP + UTP + L-Glutamine + H2O <=> ADP + Orthophosphate + CTP + L-Glutamate (R00573, EC 6.3.4.2). Catalysed by CTP synthase: pyrG.
4. CTP <=> CDP. ATP + CDP <=> ADP + CTP (R00570, EC 2.7.4.6). Catalysed by nucleoside-diphosphate kinase: BbuZS7_0475.

## Reaction sequence 2
1. Pantothenate => D-4'-Phosphopantothenate. ATP + Pantothenate <=> ADP + D-4'-Phosphopantothenate (R03018, EC 2.7.1.33). Catalysed by type III pantothenate kinase: BbuZS7_0535.
2. D-4'-Phosphopantothenate => (R)-4'-Phosphopantothenoyl-L-cysteine. CTP + D-4'-Phosphopantothenate + L-Cysteine <=> CMP + Diphosphate + (R)-4'-Phosphopantothenoyl-L-cysteine (R04231, EC 6.3.2.5). Catalysed by phosphopantothenoylcysteine decarboxylase / phosphopantothenate---cysteine ligase: coaBC (BbuZS7_0842).
3. (R)-4'-Phosphopantothenoyl-L-cysteine => Pantetheine 4'-phosphate. (R)-4'-Phosphopantothenoyl-L-cysteine <=> Pantetheine 4'-phosphate + CO2 (R03269, EC 4.1.1.36). Catalysed by phosphopantothenoylcysteine decarboxylase / phosphopantothenate---cysteine ligase: coaBC.
4. Pantetheine 4'-phosphate => Dephospho-CoA. ATP + Pantetheine 4'-phosphate <=> Diphosphate + Dephospho-CoA (R03035, EC 2.7.7.3). Catalysed by pantetheine-phosphate adenylyltransferase: coaD (BbuZS7_0723).
5. Dephospho-CoA => CoA. ATP + Dephospho-CoA <=> ADP + CoA (R00130, EC 2.7.1.24). Catalysed by dephospho-CoA kinase: coaE (BbuZS7_0557).

## Reaction sequence 3 (genes listed for only part of it)
1. Tetrahydrofolate => 5,10-Methylenetetrahydrofolate. 5,10-Methylenetetrahydrofolate + Glycine + H2O <=> Tetrahydrofolate + L-Serine (R00945, EC 2.1.2.1). Catalysed by glycine hydroxymethyltransferase: glyA (BbuZS7_0615).
2. 5,10-Methylenetetrahydrofolate <=> 5,10-Methenyltetrahydrofolate. 5,10-Methylenetetrahydrofolate + NADP+ <=> 5,10-Methenyltetrahydrofolate + NADPH (R01220, EC 1.5.1.5). Catalysed by methylenetetrahydrofolate dehydrogenase (NADP+) / methenyltetrahydrofolate cyclohydrolase: BbuZS7_0026.
3. 5,10-Methenyltetrahydrofolate <=> 10-Formyltetrahydrofolate. 5,10-Methenyltetrahydrofolate + H2O <=> 10-Formyltetrahydrofolate + H+ (R01655, EC 3.5.4.9). Catalysed by methylenetetrahydrofolate dehydrogenase (NADP+) / methenyltetrahydrofolate cyclohydrolase: BbuZS7_0026.
4. 10-Formyltetrahydrofolate => Tetrahydrofolate. Reaction R00943. No gene is listed for this step.

## Reaction sequence 4 (genes listed for only part of it)
1. IMP => N6-(1,2-Dicarboxyethyl)-AMP. Reaction R01135. No gene is listed for this step.
2. N6-(1,2-Dicarboxyethyl)-AMP => AMP. Reaction R01083. No gene is listed for this step.
3. AMP => ADP. ATP + AMP <=> 2 ADP (R00127, EC 2.7.4.3). Catalysed by adenylate kinase: BbuZS7_0419.
4. ADP => ATP. ATP + NDP <=> ADP + Nucleoside triphosphate (R00331, EC 2.7.4.6). Catalysed by nucleoside-diphosphate kinase: BbuZS7_0475.

## Further reactions
- L-Glutamate => L-Glutamyl-tRNA(Glu). tRNA(Glu) + L-Glutamate + ATP <=> L-Glutamyl-tRNA(Glu) + Diphosphate + AMP (R05578, EC 6.1.1.17). Catalysed by glutamyl-tRNA synthetase: gltX (BbuZS7_0374).
- Nicotinate D-ribonucleotide => Deamino-NAD+. ATP + Nicotinate D-ribonucleotide <=> Diphosphate + Deamino-NAD+ (R03005, EC 2.7.7.18). Catalysed by nicotinate-nucleotide adenylyltransferase: nadD (BbuZS7_0811).
- Deamino-NAD+ => NAD+. ATP + Deamino-NAD+ + L-Glutamine + H2O <=> AMP + Diphosphate + NAD+ + L-Glutamate (R00257, EC 6.3.5.1). Catalysed by NAD+ synthase (glutamine-hydrolysing): nadE (BbuZS7_0531).
- D-Fructose 6-phosphate => D-Mannose 6-phosphate. D-Mannose 6-phosphate <=> D-Fructose 6-phosphate (R00772, EC 5.3.1.8). Catalysed by mannose-6-phosphate isomerase: manA (BbuZS7_0410).
- D-Glucose 1-phosphate => UDP-glucose. UTP + D-Glucose 1-phosphate <=> Diphosphate + UDP-glucose (R00289, EC 2.7.7.9). Catalysed by UTP--glucose-1-phosphate uridylyltransferase: BbuZS7_0003, galU (BbuZS7_0210).
- NAD+ => NADP+. ATP + NAD+ <=> ADP + NADP+ (R00104, EC 2.7.1.23). Catalysed by NAD+ kinase: BbuZS7_0316.
- UDP-glucuronate <=> UDP-D-galacturonate (R01385, EC 5.1.3.6). Catalysed by UDP-glucuronate 4-epimerase: BbuZS7_0450.
- Pyridoxal <=> Pyridoxal phosphate. ATP + Pyridoxal <=> ADP + Pyridoxal phosphate (R00174, EC 2.7.1.35). Catalysed by pyridoxine kinase: BbuZS7_0796.
- L-Methionine => S-Adenosyl-L-methionine. Orthophosphate + Diphosphate + S-Adenosyl-L-methionine <=> ATP + L-Methionine + H2O (R00177, EC 2.5.1.6). Catalysed by S-adenosylmethionine synthetase: metK (BbuZS7_0378).
- Nicotinamide => Nicotinate. Nicotinamide + H2O <=> Nicotinate + Ammonia (R01268, EC 3.5.1.19). Catalysed by nicotinamidase/pyrazinamidase: pncA (BbuZS7_E15).
- Nicotinate => Nicotinate D-ribonucleotide. Nicotinate D-ribonucleotide + Diphosphate + ADP + Orthophosphate <=> Nicotinate + 5-Phospho-alpha-D-ribose 1-diphosphate + ATP + H2O + H+ (R01724, EC 6.3.4.21). Catalysed by nicotinate phosphoribosyltransferase: pncB (BbuZS7_0655).
- Pyridoxine <=> Pyridoxine phosphate. ATP + Pyridoxine <=> ADP + Pyridoxine phosphate (R01909, EC 2.7.1.35). Catalysed by pyridoxine kinase: BbuZS7_0796.

The pathway described above: Biosynthesis of cofactors - Borreliella burgdorferi ZS7
KEGG pathway bbz01240
Class: Pathway map

## Modules complete in this genome
- Pyrimidine ribonucleotide biosynthesis, UMP => UDP/UTP,CDP/CTP (M00052)
- Coenzyme A biosynthesis, pantothenate => CoA (M00120)
